Ubiquinone and other terpenoid-quinone biosynthesis in Escherichia coli 2756500
Subsystem of AGORA2 Escherichia coli 2756500, a genome-scale metabolic model of Escherichia coli 2756500, version 2.01. It holds 28 reactions and 17 genes.

- 2-Octaprenyl-3-methyl-6-methoxy-1,4-benzoquinone + NADPH + O2 → H2O + NADP+ + 2-Octaprenyl-3-methyl-5-hydroxy-6-methoxy-1,4-benzoquinone in the cytosol. oxidoreductase (EC 1.14.13.-), encoded by 1116012.3.938_16.peg.
- S-Adenosyl-L-methionine + 2-Octaprenyl-3-methyl-5-hydroxy-6-methoxy-1,4-benzoquinone ⇌ S-Adenosyl-L-homocysteine + Ubiquinone-8 in the cytosol. 3-demethylubiquinone-9 3-o-methyltransferase (EC 2.1.1.64), encoded by 1116012.3.2615_11.peg or 1116012.3.2615_11.peg.
- S-Adenosyl-L-homocysteine + Menaquinol 7 + NADP+ → 2-Demethylmenaquinone 7 + S-Adenosyl-L-methionine + NADPH in the cytosol. S-adenosylmethione,2-demthylmenaquinone methyltransferase (menaquinone 7), no gene assigned.
- 2-Demethylmenaquinone 7 + CO2 + NADH + Diphosphate → 1,4-Dihydroxy-2-naphthoate + all-trans-Heptaprenyl diphosphate + NAD+ in the cytosol. 1,4-dihydroxy-2-naphthoate polyprenyltransferase (EC 2.5.1.74), no gene assigned.
- 1,4-Dihydroxy-2-naphthoate + all-trans-Octaprenyl diphosphate → 2-Demethylmenaquinone 8 + CO2 + H+ + Diphosphate in the cytosol. 1,4-dihydroxy-2-naphthoate octaprenyltransferase, encoded by 1116012.3.4663.peg.
- 2-Demethylmenaquinone 8 + S-Adenosyl-L-methionine ⇌ S-Adenosyl-L-homocysteine + H+ + Menaquinone 8 in the cytosol. S-adenosylmethione:2-demthylmenaquinone methyltransferase (menaquinone 8), encoded by 1116012.3.4561.peg.
- 1,4-Dihydroxy-2-naphthoate + H+ + all-trans-Octaprenyl diphosphate → 2-Demethylmenaquinol 8 + CO2 + Diphosphate in the cytosol. 1,4-dihydroxy-2-naphthoate octaprenyltransferase (EC 2.5.1.74), no gene assigned.
- 2-Demethylmenaquinol 8 + S-Adenosyl-L-methionine → S-Adenosyl-L-homocysteine + H+ + Menaquinol 8 in the cytosol. S-adenosylmethione:2-demthylmenaquinole methyltransferase (menaquinone 8) (EC 2.1.1.163), no gene assigned.
- 2-Octaprenyl-3-methyl-5-hydroxy-6-methoxy-1,4-benzoquinol + S-Adenosyl-L-methionine → S-Adenosyl-L-homocysteine + H+ + Ubiquinol-8 in the cytosol. 3-Dimethylubiquinonol 3-methyltransferase (EC 2.1.1.64), no gene assigned.
- 2-Octaprenyl-6-hydroxyphenol + S-Adenosyl-L-methionine → 2-Octaprenyl-6-methoxyphenol + S-Adenosyl-L-homocysteine + H+ in the cytosol. 2-octaprenyl-6-hydroxyphenol methylase (EC 2.1.1.222, 2.1.1.64), encoded by 1116012.3.2615_11.peg or 1116012.3.2615_11.peg.
- 2-Octaprenyl-6-methoxyphenol + O2 → 2-Octaprenyl-6-methoxy-1,4-benzoquinone + H2O in the cytosol. 2-octaprenyl-6-methoxyphenol hydroxylase (EC 1.14.13.-), encoded by 1116012.3.3410.peg.
- 2-Octaprenyl-6-methoxyphenol + 2 ATP + 3 H2O + NAD+ → 2-Octaprenyl-6-methoxy-1,4-benzoquinol + 2 ADP + 3 H+ + NADH + 2 phosphate in the cytosol. 2-octaprenyl-6-methoxyphenol hydroxylase (anaerobic) (EC 1.14.13.-), no gene assigned.
- 2-Octaprenyl-6-methoxy-1,4-benzoquinol + S-Adenosyl-L-methionine → 2-Octaprenyl-3-methyl-6-methoxy- 1,4-benzoquinol + S-Adenosyl-L-homocysteine + H+ in the cytosol. 2-Octaprenyl-6-methoxy-benzoquinol methylase (EC 2.1.1.201), no gene assigned.
- 2-Octaprenyl-3-methyl-6-methoxy- 1,4-benzoquinol + 2 ATP + 3 H2O + NAD+ → 2-Octaprenyl-3-methyl-5-hydroxy-6-methoxy-1,4-benzoquinol + 2 ADP + 3 H+ + NADH + 2 phosphate in the cytosol. 2-Octaprenyl-3-methyl-6-methoxy-1,4-benzoquinol hydroxylase (anaerobic) (EC 1.14.13.-), no gene assigned.
- chorismate → 4-hydroxybenzoate + Pyruvate in the cytosol. Chorismate pyruvate lyase (EC 4.1.3.40), encoded by 1116012.3.4774_1.peg.
- 4-hydroxybenzoate + all-trans-Octaprenyl diphosphate → 3-Octaprenyl-4-hydroxybenzoate + Diphosphate in the cytosol. Hydroxybenzoate octaprenyltransferase (EC 2.5.1.39), encoded by 1116012.3.4775_4.peg.
- 3-Octaprenyl-4-hydroxybenzoate + H+ → 2-Octaprenylphenol + CO2 in the cytosol. Octaprenyl-hydroxybenzoate decarboxylase (EC 4.1.1.-), encoded by 1116012.3.4569_6.peg.
- 2-Octaprenylphenol + H+ + NADPH + O2 → 2-Octaprenyl-6-hydroxyphenol + H2O + NADP+ in the cytosol. R04987 (EC 1.14.13.-), encoded by 1116012.3.3409.peg.
- 2-Octaprenylphenol + 2 ATP + 3 H2O + NAD+ → 2-Octaprenyl-6-hydroxyphenol + 2 ADP + 3 H+ + NADH + 2 phosphate in the cytosol. 2-Octaprenylphenol hydroxylase (anaerobic), no gene assigned.
- 2-Oxoglutarate + H+ + Isochorismate ⇌ 2-Succinyl-6-hydroxy-2,4-cyclohexadiene-1-carboxylate + CO2 + Pyruvate in the cytosol. 2 succinyl 6 hydroxy 2 4 cyclohexadiene 1 carboxylate synthase (EC 4.2.99.20, 2.2.1.9), no gene assigned.
- 2-Succinyl-6-hydroxy-2,4-cyclohexadiene-1-carboxylate → H2O + o-Succinylbenzoate in the cytosol. O-succinylbenzoate-CoA synthase (EC 4.2.1.-), encoded by 1116012.3.2643.peg.
- ATP + CoA + o-Succinylbenzoate → AMP + Diphosphate + O-Succinylbenzoyl-CoA in the cytosol. o-succinylbenzoate-CoA ligase (EC 6.2.1.26), encoded by 1116012.3.2642.peg.
- H+ + O-Succinylbenzoyl-CoA → 1,4-Dihydroxy-2-naphthoyl-CoA + H2O in the cytosol. 1,4-dihydroxy-2-naphthoyl-CoA synthase, encoded by EC2756500_RS13525.
- 1,4-Dihydroxy-2-naphthoyl-CoA + H2O → CoA + 1,4-Dihydroxy-2-naphthoate + H+ in the cytosol. 1,4-dihydroxy-2-naphthoyl-CoA hydrolase, encoded by 1116012.3.2008.peg.
- O-Succinylbenzoyl-CoA → CoA + 1,4-Dihydroxy-2-naphthoate in the cytosol. naphthoate synthase (EC 4.1.3.36), encoded by 1116012.3.2644.peg.
- chorismate ⇌ Isochorismate in the cytosol. isochorismate synthase (EC 5.4.99.6), encoded by 1116012.3.2647.peg.
- 2-Oxoglutarate + H+ + Isochorismate → 2-Succinyl-5-enolpyruvyl-6-hydroxy-3-cyclohexene-1-carboxylate + CO2 in the cytosol. 2-succinyl-5-enolpyruvyl-6-hydroxy-3-cyclohexene-1-carboxylic-acid synthase (EC 2.2.1.9), encoded by 1116012.3.2646.peg.
- 2-Succinyl-5-enolpyruvyl-6-hydroxy-3-cyclohexene-1-carboxylate → 2-Succinyl-6-hydroxy-2,4-cyclohexadiene-1-carboxylate + Pyruvate in the cytosol. 2-succinyl-6-hydroxy-2,4-cyclohexadiene-1-carboxylate synthase (EC 4.2.99.20), encoded by 1116012.3.2645.peg.

Genes: 1116012.3.938_16.peg, 1116012.3.3410.peg, 1116012.3.4561.peg, 1116012.3.4774_1.peg, 1116012.3.4663.peg, EC2756500_RS13525, 1116012.3.2615_11.peg, 1116012.3.4775_4.peg, 1116012.3.2647.peg, 1116012.3.2008.peg, 1116012.3.3409.peg, 1116012.3.2644.peg, 1116012.3.4569_6.peg, 1116012.3.2646.peg, 1116012.3.2645.peg, 1116012.3.2642.peg, 1116012.3.2643.peg